Organism: Homo sapiens
Category: Metabolite Pathway / Metabolic

Reactions and transport:
1. NADH + Dihydroxyacetone phosphate + Hydrogen Ion => NAD + Glycerol 3-phosphate; catalysed by Glycerol-3-phosphate dehydrogenase [NAD(+)], cytoplasmic (GPD1)
2. Stearoyl-CoA + Glycerol 3-phosphate => Coenzyme A + LPA(18:0/0:0); catalysed by Glycerol-3-phosphate acyltransferase 1, mitochondrial (GPAM)
3. LPA(18:0/0:0) + Erucoyl-CoA => Coenzyme A + PA(18:0/22:1(13Z)); catalysed by 1-acyl-sn-glycerol-3-phosphate acyltransferase alpha (AGPAT1)
4. Water + PA(18:0/22:1(13Z)) => DG(18:0/22:1(13Z)/0:0) + Phosphate; catalysed by Phosphatidate phosphatase LPIN1 (LPIN1)
5. Eicosanoyl-CoA + DG(18:0/22:1(13Z)/0:0) => Coenzyme A + TG(18:0/22:1(13Z)/20:0); catalysed by Diacylglycerol O-acyltransferase 1 (DGAT1)

Linked pathways:
Glycolysis via Dihydroxyacetone phosphate

Proteins:
Glycerol-3-phosphate acyltransferase 1, mitochondrial (GPAM, Q9HCL2); Glycerol-3-phosphate dehydrogenase [NAD(+)], cytoplasmic (GPD1, P21695); 1-acyl-sn-glycerol-3-phosphate acyltransferase alpha (AGPAT1, Q99943); Diacylglycerol O-acyltransferase 1 (DGAT1, O75907); Phosphatidate phosphatase LPIN1 (LPIN1, Q14693)

Metabolites:
Coenzyme A; DG(18:0/22:1(13Z)/0:0); Dihydroxyacetone phosphate; Eicosanoyl-CoA; Erucoyl-CoA; Glycerol 3-phosphate; Hydrogen Ion; LPA(18:0/0:0); NAD; NADH; PA(18:0/22:1(13Z)); Phosphate; Stearoyl-CoA; TG(18:0/22:1(13Z)/20:0); Water

Description:
A triglyceride (TG, triacylglycerol, TAG, or triacylglyceride) is an ester derived from glycerol and three fatty acids. Triglycerides are the main constituents of body fat in humans and other animals, as well as vegetable fat. They are also present in the blood to enable the bidirectional transference of adipose fat and blood glucose from the liver, and are a major component of human skin oils. (Wikipedia) De novo biosynthesis of triglycerides is also known as the phosphatidic acid pathway, and it is mainly associated with the liver and adipose tissue. All membrane-localized enzymes are coloured dark green in the image. First, dihydroxyacetone phosphate (or glycerone phosphate) from glycolysis is used by the cytosolic enzyme glycerol-3-phosphate dehydrogenase [NAD(+)] to synthesize sn-glycerol 3-phosphate. Second, the mitochondrial outer membrane enzyme glycerol-3-phosphate acyltransferase esterifies an acyl-group to the sn-1 position of sn-glycerol 3-phosphate to form 1-acyl-sn-glycerol 3-phosphate (lysophosphatidic acid or LPA). The next three steps are localized to the endoplasmic reticulum membrane. The enzyme 1-acyl-sn-glycerol-3-phosphate acyltransferase converts LPA into phosphatidic acid (1,2-diacyl-sn-glycerol 3-phosphate) by esterifying an acyl-group to the sn-2 position of the glycerol backbone. Next, magnesium-dependent phosphatidate phosphatase catalyzes the conversion of phosphatidic acid into diacylglycerol. Last, the enzyme diacylglycerol O-acyltransferase synthesizes triacylglycerol from diacylglycerol and a fatty acyl-CoA.

References:
PMID 18238778, PMID 21873652, PMID 16214399, PMID 8944226, PMID 24549054, PMID 7772607, PMID 14702039, PMID 17974005

Pathway: De Novo Triacylglycerol Biosynthesis TG(18:0/22:1(13Z)/20:0) (SMP0018533, PW019408)